Lysine degradation - Yersinia enterocolitica 2516-87
KEGG pathway yet00310
Organism: Yersinia enterocolitica 2516-87 (Prokaryotes > Bacteria > Enterobacteria > Yersinia)
Projected from a reference pathway through KEGG orthologs, so not all of it need apply to this organism.
Class: Metabolism > Amino acid metabolism

## Reactions
* 5-Oxopentanoate <=> Glutarate. 5-Oxopentanoate + NAD+ + H2O <=> Glutarate + NADH + H+ (R02401, EC 1.2.1.20). Catalysed by succinate-semialdehyde dehydrogenase / glutarate-semialdehyde dehydrogenase: CH48_2118.
* Crotonoyl-CoA => (S)-3-Hydroxybutanoyl-CoA. (S)-3-Hydroxybutanoyl-CoA <=> Crotonoyl-CoA + H2O (R03026, EC 4.2.1.17). Catalysed by 3-hydroxyacyl-CoA dehydrogenase / enoyl-CoA hydratase / 3-hydroxybutyryl-CoA epimerase: fadJ (CH48_379); 3-hydroxyacyl-CoA dehydrogenase / enoyl-CoA hydratase / 3-hydroxybutyryl-CoA epimerase / enoyl-CoA isomerase: fadB (CH48_1966).
* (S)-3-Hydroxybutanoyl-CoA <=> Acetoacetyl-CoA. (S)-3-Hydroxybutanoyl-CoA + NAD+ <=> Acetoacetyl-CoA + NADH + H+ (R01975, EC 1.1.1.35). Catalysed by 3-hydroxyacyl-CoA dehydrogenase / enoyl-CoA hydratase / 3-hydroxybutyryl-CoA epimerase: fadJ; 3-hydroxyacyl-CoA dehydrogenase / enoyl-CoA hydratase / 3-hydroxybutyryl-CoA epimerase / enoyl-CoA isomerase: fadB.
* L-Lysine <=> D-Lysine (R00460, EC 5.1.1.10). Catalysed by amino-acid racemase: CH48_365.
* 2-Oxoadipate => (R)-2-Hydroxyglutarate. 2-Oxoadipate + Oxygen <=> (R)-2-Hydroxyglutarate + CO2 (R13011, EC 1.13.11.93). Catalysed by 2-oxoadipate dioxygenase/decarboxylase: CH48_107.
* (R)-2-Hydroxyglutarate <=> 2-Oxoglutarate (R13036, EC 1.1.-.-). Catalysed by (R)-2-hydroxyglutarate dehydrogenase: CH48_3647.
* [Dihydrolipoyllysine-residue succinyltransferase] S-glutaryldihydrolipoyllysine => Glutaryl-CoA. Glutaryl-CoA + Enzyme N6-(dihydrolipoyl)lysine <=> CoA + [Dihydrolipoyllysine-residue succinyltransferase] S-glutaryldihydrolipoyllysine (R02571, EC 2.3.1.61). Catalysed by 2-oxoglutarate dehydrogenase E2 component (dihydrolipoamide succinyltransferase): sucB (CH48_2883).
* Enzyme N6-(dihydrolipoyl)lysine => Enzyme N6-(lipoyl)lysine. Enzyme N6-(dihydrolipoyl)lysine + NAD+ <=> Enzyme N6-(lipoyl)lysine + NADH + H+ (R07618, EC 1.8.1.4). Catalysed by dihydrolipoyl dehydrogenase: lpdA (CH48_906), CH48_1810.
* L-Lysine => Cadaverine. L-Lysine <=> Cadaverine + CO2 (R00462, EC 4.1.1.18). Catalysed by lysine decarboxylase: CH48_717.
